GCA_010669225.1 (dienerlab/2026_strain_course): indole-3-acetate biosynthesis IV (bacteria)
Organism: an organism or community that the file does not name
8 reactions and 1 gene.

reaction | equation | compartment | EC | gene rule | PMID
rxn00231_c0: Acetamide amidohydrolase | H2O + Acetamide -> NH3 + Acetate | cytosol | 3.5.1.4 | CP048627_1_784 | -
rxn01843_c0: 2-phenylacetamide amidohydrolase | H2O + H+ + 2-Phenylacetamide -> NH3 + PACT | cytosol | 3.5.1.4 | CP048627_1_784 | -
rxn02222_c0: Indole-3-acetamide amidohydrolase | H2O + Indole-3-acetamide -> NH3 + Indoleacetate | cytosol | 3.5.1.4 | CP048627_1_784 | -
rxn02275_c0: 4-Guanidinobutanamide amidohydrolase | H2O + 4-Guanidinobutanamide -> NH3 + 4-Guanidinobutanoate | cytosol | 3.5.1.4 | CP048627_1_784 | -
rxn03839_c0: AMID5 | H2O + Acrylamide -> NH3 + Acrylate | cytosol | 3.5.1.4 | CP048627_1_784 | -
rxn03869_c0: Acylamide aminohydrolase | H2O + Benzamide -> NH3 + Benzoate | cytosol | 3.5.1.4 | CP048627_1_784 | -
rxn06522_c0: Monocarboxylic acid amide amidohydrolase | H2O + Monocarboxylic acid amide -> NH3 + Carboxylic acid | cytosol | 3.5.1.4 | CP048627_1_784 | -
rxn38279_c0: Nicotinamidase | H2O + Nicotinamide -> NH3 + Niacin | cytosol | 3.5.1.4 | CP048627_1_784 | -